Generated by homology with MetaCyc database (JunGeng/Microbiota-D3): L-isoleucine biosynthesis II
Organism: Pseudocoprococcus catus
3 reactions and 8 genes.

1. (S)-2-aceto-2-hydroxybutanoate synthase;acetohydroxybutanoate synthase;pyruvate:2-oxobutanoate acetaldehydetransferase (decarboxylating), EC 2.2.1.6
   2-oxobutanoate + H+ + pyruvate => (S)-2-aceto-2-hydroxybutanoate + CO2  (system)
   Genes: WP_015515464.1 or WP_117527501.1 or WP_117528780.1 or WP_117528781.1

2. (R)-2-methylmalate hydro-lyase (2-methylmaleate-forming), EC 4.2.1.35
   (R)-citramalate <=> citraconate + H2O  (system)
   Genes: WP_117526981.1 or WP_117526983.1 or WP_117526985.1 or WP_117527088.1

3. beta-methyl-D-malate hydro-lyase (2-methylmaleate-forming)
   citraconate + H2O => (2R,3S)-3-methylmalate  (system)
   Genes: WP_117526981.1 or WP_117526983.1 or WP_117526985.1 or WP_117527088.1